One subsystem of SRR9206461.asm1 (Gibbons-Lab/2021_microbiome_course_data), a genome-scale metabolic model of an organism or community that the file does not name: 23 reactions and 26 genes.
The model file names no subsystems; reactions are grouped by the subsystem or pathway that their identifiers have in BiGG, VMH, KEGG or MetaCyc, so a group may be only a fragment of its pathway.

1. Calcium transport via ABC system, EC 3.6.3.8
   ATP [cytosol] + Calcium [extracellular space] + H2O [cytosol] => ADP [cytosol] + Calcium [cytosol] + H+ [cytosol] + Phosphate [cytosol]
   Genes: k141_59_214

2. Cytochrome oxidase bd (ubiquinol-8: 2 protons)
   2 H+ [cytosol] + 0.5 O2 [cytosol] + Ubiquinol-8 [cytosol] => H2O [cytosol] + 2 H+ [extracellular space] + Ubiquinone-8 [cytosol]
   Genes: k141_35_70 or k141_59_145

3. Cytochrome oxidase bd (ubiquinol-8: 2 protons) (periplasm)
   2 H+ [cytosol] + 0.5 O2 [cytosol] + Ubiquinol-8 [cytosol] => H2O [cytosol] + 2 H+ [periplasm] + Ubiquinone-8 [cytosol]
   Genes: k141_59_145 or (k141_59_145 and k141_59_146)

4. Glycerol-3-phosphate dehydrogenase (ubiquinone-8)
   Glycerol 3-phosphate + Ubiquinone-8 => Dihydroxyacetone phosphate + Ubiquinol-8  (cytosol)
   Genes: k141_67_10

5. Hydrogenase (ubiquinone-8: 2 protons) (periplasm)
   Hydrogen [cytosol] + 2 H+ [cytosol] + Ubiquinone-8 [cytosol] => 2 H+ [periplasm] + Ubiquinol-8 [cytosol]
   Genes: k141_37_457

6. L-Lactate dehydrogenase (ubiquinone), EC 1.1.2.3
   L-Lactate + Ubiquinone-8 => Pyruvate + Ubiquinol-8  (cytosol)
   Genes: k141_21_24 and k141_21_25

7. NADH dehydrogenase (ubiquinone-8 & 3 protons) (periplasm), EC 1.6.5.3
   4 H+ [cytosol] + NADH [cytosol] + Ubiquinone-8 [cytosol] => 3 H+ [periplasm] + NAD+ [cytosol] + Ubiquinol-8 [cytosol]
   Genes: (k141_37_456 and k141_37_457 and k141_37_459 and k141_37_462 and k141_37_463 and k141_37_465) or (k141_37_456 and k141_37_457 and k141_37_458 and k141_37_459 and k141_37_461 and k141_37_462 and k141_37_463) or (k141_37_456 and k141_37_457 and k141_37_458 and k141_37_459 and k141_37_461 and k141_37_462 and k141_37_463 and k141_37_465)

8. NADH dehydrogenase (demethylmenaquinone-8 & 3 protons) (periplasm), EC 1.6.5.3
   2-Demethylmenaquinone 8 [cytosol] + 4 H+ [cytosol] + NADH [cytosol] => 2-Demethylmenaquinol 8 [cytosol] + 3 H+ [periplasm] + NAD+ [cytosol]
   Genes: (k141_37_456 and k141_37_457 and k141_37_458 and k141_37_459 and k141_37_461 and k141_37_462 and k141_37_463) or (k141_37_456 and k141_37_457 and k141_37_458 and k141_37_459 and k141_37_461 and k141_37_462 and k141_37_463 and k141_37_465)

9. NADH dehydrogenase (ubiquinone-8 )
   H+ + NADH + Ubiquinone-8 => NAD+ + Ubiquinol-8  (cytosol)
   Genes: k141_37_465 or (k141_37_457 and k141_37_458 and k141_37_459 and k141_37_461 and k141_37_462 and k141_37_463 and k141_37_464)

10. NADH dehydrogenase (demethylmenaquinone-8 & 0 protons)
   2-Demethylmenaquinone 8 + H+ + NADH => 2-Demethylmenaquinol 8 + NAD+  (cytosol)
   Genes: (k141_37_456 and k141_37_457 and k141_37_458 and k141_37_459 and k141_37_463) or (k141_37_457 and k141_37_458 and k141_37_459 and k141_37_461 and k141_37_462 and k141_37_463 and k141_37_464)

11. NAD transhydrogenase, EC 1.6.1.1, 1.6.1.2, 1.6.1.3
   NAD+ + NADPH => NADH + NADP+  (cytosol)
   Genes: k141_62_229

12. Quinol monooxygenase (Ubiquinol-8)
   2 O2 + Ubiquinol-8 => 2 H+ + 2 Superoxide anion + Ubiquinone-8  (cytosol)

13. Succinate dehyrdogenase
   FADH2 + Ubiquinone-8 => FAD + Ubiquinol-8  (cytosol)
   Genes: k141_35_155

14. Succinate dehydrogenase (irreversible)
   Ubiquinone-8 + Succinate => Fumarate + Ubiquinol-8  (cytosol)
   Genes: k141_37_375 or (k141_37_375 and k141_59_106)

15. NAD(P) transhydrogenase (periplasm), EC 1.6.1.1
   2 H+ [periplasm] + NADH [cytosol] + NADP+ [cytosol] => 2 H+ [cytosol] + NAD+ [cytosol] + NADPH [cytosol]
   Genes: k141_62_229

16. Thioredoxin reductase (NADPH), EC 1.6.4.5, 1.8.1.9
   H+ + NADPH + Oxidized thioredoxin => NADP+ + Reduced thioredoxin  (cytosol)
   Genes: k141_35_197 or k141_37_120 or k141_37_336 or k141_62_36 or (k141_37_336 and k141_62_36)

17. Cytochrome oxidase bd (menaquinol-8: 2 protons) (periplasm)
   2 H+ [cytosol] + Menaquinol 8 [cytosol] + 0.5 O2 [cytosol] => H2O [cytosol] + 2 H+ [periplasm] + Menaquinone 8 [cytosol]
   Genes: (k141_59_145 and k141_59_146) or (k141_14_11 and k141_59_145 and k141_59_146)

18. Glycerol-3-phosphate dehydrogenase (menaquinone-8)
   Glycerol 3-phosphate + Menaquinone 8 => Dihydroxyacetone phosphate + Menaquinol 8  (cytosol)
   Genes: k141_67_10

19. Trithionate Reductase
   Menaquinol 8 [cytosol] + Trithionate [periplasm] => 4 H+ [cytosol] + Menaquinone 8 [cytosol] + Sulfite [periplasm] + Thiosulfate [periplasm]

20. L-Lactate dehydrogenase (menaquinone), EC 1.1.2.3
   L-Lactate + Menaquinone 8 => Menaquinol 8 + Pyruvate  (cytosol)
   Genes: k141_21_24 and k141_21_25

21. NADH dehydrogenase (menaquinone-8 & 0 protons)
   H+ + Menaquinone 8 + NADH => Menaquinol 8 + NAD+  (cytosol)
   Genes: (k141_37_456 and k141_37_457 and k141_37_458 and k141_37_459 and k141_37_463) or (k141_37_457 and k141_37_458 and k141_37_459 and k141_37_461 and k141_37_462 and k141_37_463 and k141_37_464)

22. NADH dehydrogenase (menaquinone-8 & 3 protons) (periplasm), EC 1.6.5.3
   4 H+ [cytosol] + Menaquinone 8 [cytosol] + NADH [cytosol] => 3 H+ [periplasm] + Menaquinol 8 [cytosol] + NAD+ [cytosol]
   Genes: (k141_37_456 and k141_37_457 and k141_37_458 and k141_37_459 and k141_37_461 and k141_37_462 and k141_37_463) or (k141_37_456 and k141_37_457 and k141_37_458 and k141_37_459 and k141_37_461 and k141_37_462 and k141_37_463 and k141_37_465)

23. NADPH Quinone Reductase (Menaquinone-8)
   H+ + Menaquinone 8 + NADPH => Menaquinol 8 + NADP+  (cytosol)
   Genes: k141_37_473

Genes: k141_59_214, k141_35_70, k141_59_145, k141_59_146, k141_14_11, k141_67_10, k141_37_457, k141_21_24, k141_21_25, k141_37_456, k141_37_458, k141_37_459, k141_37_463, k141_37_461, k141_37_462, k141_37_464, k141_37_465, k141_37_473, k141_62_229, k141_35_155, k141_37_375, k141_59_106, k141_35_197, k141_37_120, k141_37_336, k141_62_36

Subsystem: Oxidative Phosphorylation